glycolysis III (from glucose) in Bacteroides uniformis ATCC 8492
Subsystem of Generated by homology with MetaCyc database (JunGeng/Microbiota-D3), a genome-scale metabolic model of Bacteroides uniformis ATCC 8492. It holds 11 reactions and 18 genes.

1. 2,3-bisphosphoglycerate-dependent phosphoglycerate mutase, EC 5.4.2.11
   2-phospho-D-glycerate ⇌ 3-phospho-D-glycerate  (system)
   Genes: gpmA or gpmA

2. 2,3-bisphosphoglycerate-independent phosphoglycerate mutase;2,3-bisphosphoglycerate-dependent phosphoglycerate mutase;cofactor-independent phosphoglycerate mutase, EC 5.4.2.12
   2-phospho-D-glycerate ⇌ 3-phospho-D-glycerate  (system)
   Genes: QWU49_RS07225 or gpmI
   Rhea 15904; KEGG R01518

3. phosphoglycerate kinase;3-phosphoglycerate kinase, EC 2.7.2.3
   ATP + 3-phospho-D-glycerate ⇌ ADP + 3-phospho-D-glyceroyl-phosphate  (system)
   Genes: QWU49_RS10265
   Rhea 14804; KEGG R01512

4. glyceraldehyde-3-phosphate dehydrogenase;NAD-dependent glyceraldehyde-3-phosphate dehydrogenase;NAD+-dependent glyceraldehyde-3-phosphate dehydrogenase;glyceraldehyde 3-phosphate dehydrogenase, EC 1.2.1.12
   D-glyceraldehyde 3-phosphate + NAD+ + phosphate ⇌ 3-phospho-D-glyceroyl-phosphate + NADH + H+  (system)
   Genes: gap
   Rhea 10303; KEGG R01061

5. glucokinase;alpha-D-glucopyranose 6-kinase;ATP:D-glucose 6-phosphotransferase;hexokinase, EC 2.7.1.1, 2.7.1.2
   ATP + D-Glucose → ADP + D-glucose-6-phosphate + H+  (system)
   Genes: QWU49_RS08855 or QWU49_RS08260 or QWU49_RS18665 or QWU49_RS11725 or QWU49_RS00705
   Rhea 17825; KEGG R01786, R00299

6. phosphohexose isomerase;phosphoglucose isomerase;glucose-6-phosphate isomerase;Glucose-6-phosphate isomerase;glucose 6-phosphate isomerase, EC 5.3.1.9
   D-glucose-6-phosphate ⇌ beta-D-fructofuranose 6-phosphate  (system)
   Genes: QWU49_RS19025 or QWU49_RS08850
   Rhea 11819; KEGG R00771

7. 6-phosphofructokinase;6-phosphofructose kinase, EC 2.7.1.11
   ATP + beta-D-fructofuranose 6-phosphate → ADP + beta-D-fructose 1,6-bisphosphate + H+  (system)
   Genes: pfkA or pfkA or QWU49_RS05570
   Rhea 16110; KEGG R00756

8. fructose-bisphosphate aldolase;fructose-1,6-bisphosphate aldolase;D-fructose-1,6-bisphosphate D-glyceraldehyde-3-phosphate-lyase (glycerone-phosphate-forming);fructose bisphosphate aldolase;D-fructose 1,6-bisphosphate aldolase, EC 4.1.2.13
   beta-D-fructose 1,6-bisphosphate ⇌ glycerone phosphate + D-glyceraldehyde 3-phosphate  (system)
   Genes: QWU49_RS06320
   Rhea 14732; KEGG R01068

9. triose phosphate isomerase;D-glyceraldehyde-3-phosphate aldose-ketose-isomerase;triosephosphate isomerase;triose-phosphate isomerase, EC 5.3.1.1
   D-glyceraldehyde 3-phosphate ⇌ glycerone phosphate  (system)
   Genes: tpiA
   Rhea 18588; KEGG R01015

10. enolase;phosphoglycerate enolase;phosphopyruvate hydratase, EC 4.2.1.11
   2-phospho-D-glycerate ⇌ phosphoenolpyruvate + H2O  (system)
   Genes: eno or eno
   Rhea 10167; KEGG R00658

11. pyruvate kinase, EC 2.7.1.40
   ADP + phosphoenolpyruvate + H+ → ATP + pyruvate  (system)
   Genes: pyk
   Rhea 18157; KEGG R00200

Genes: gpmA, QWU49_RS08855, QWU49_RS08260, QWU49_RS18665, QWU49_RS11725, QWU49_RS00705, gap, QWU49_RS06320, pfkA, QWU49_RS05570, QWU49_RS07225, gpmI, eno, tpiA, QWU49_RS10265, QWU49_RS19025, QWU49_RS08850, pyk